Model Exported from COBRA Toolbox (hongzhonglu/yeast_GEM_multi_omics_analysis): Biosynthesis of unsaturated fatty acids
Organism: Saccharomyces cerevisiae S288C
9 reactions and 4 genes.

1. peroxisomal acyl-CoA thioesterase
   H2O + palmitoyl-CoA -> CoA + H+ + palmitate  (cytoplasm)
   Genes: TES1

2. elongase II (3-oxooctadecanoyl-CoA)
   malonyl-CoA + H+ + palmitoyl-CoA -> CO2 + CoA + 3-oxooctadecanoyl-CoA  (cytoplasm)
   Genes: ELO2

3. elongase II or III (3-oxoicosanoyl-CoA)
   malonyl-CoA + H+ + stearoyl-CoA -> CO2 + CoA + 3-oxoicosanoyl-CoA  (cytoplasm)
   Genes: ELO2 or ELO3

4. elongase II or III (3-oxodocosanoyl-CoA)
   malonyl-CoA + H+ + icosanoyl-CoA -> CO2 + CoA + 3-oxodocosanoyl-CoA  (cytoplasm)
   Genes: ELO2 or ELO3

5. elongase II or III (3-oxotetracosanoyl-CoA)
   malonyl-CoA + H+ + docosanoyl-CoA -> CO2 + CoA + 3-oxotetracosanoyl-CoA  (cytoplasm)
   Genes: ELO2 or ELO3

6. elongase III (3-oxohexacosanoyl-CoA)
   malonyl-CoA + H+ + tetracosanoyl-CoA -> CO2 + CoA + 3-oxohexacosanoyl-CoA  (cytoplasm)
   Genes: ELO3

7. palmitoyl-CoA desaturase (n-C16:0CoA -> n-C16:1CoA), ER membrane
   H+ + palmitoyl-CoA + oxygen + NADH -> 2 H2O + palmitoleoyl-CoA(4-) + NAD  (cytoplasm)
   Genes: OLE1

8. stearoyl-CoA desaturase (n-C18:0CoA -> n-C18:1CoA), ER membrane
   H+ + stearoyl-CoA + oxygen + NADH -> 2 H2O + NAD + oleoyl-CoA  (cytoplasm)
   Genes: OLE1

9. palmitoyl-CoA hydrolase
   H2O + trans-2,cis-9-octadecadienoyl-CoA -> CoA + H+ + (9Z,12Z)-octadecadienoate  (cytoplasm)
   Note: metabolites observed in metabolomics data (PR #156)

Genes: TES1, ELO2, ELO3, OLE1